Pathway: Carbon metabolism - Pseudomonas corrugata
KEGG pathway pcg01200
Organism: Pseudomonas corrugata (Prokaryotes > Bacteria > other Gammaproteobacteria > Pseudomonas)
The steps and any description are KEGG's general ones. This genome's genes are matched to them by orthology.
Only part of this genome's gene assignments is listed here.
Class: Pathway map

Glycolysis, core module involving three-carbon compounds (module M00002, complete in this genome)
Step 1: Glycerone phosphate <=> D-Glyceraldehyde 3-phosphate. D-Glyceraldehyde 3-phosphate <=> Glycerone phosphate (R01015, EC 5.3.1.1). Catalysed by triosephosphate isomerase (TIM): AXG94_19420.
Step 2: D-Glyceraldehyde 3-phosphate <=> 3-Phospho-D-glyceroyl phosphate. D-Glyceraldehyde 3-phosphate + Orthophosphate + NAD+ <=> 3-Phospho-D-glyceroyl phosphate + NADH + H+ (R01061, EC 1.2.1.12). Catalysed by glyceraldehyde 3-phosphate dehydrogenase (phosphorylating): gapA (AXG94_21985), AXG94_24775.
Step 3: 3-Phospho-D-glyceroyl phosphate <=> 3-Phospho-D-glycerate. ATP + 3-Phospho-D-glycerate <=> ADP + 3-Phospho-D-glyceroyl phosphate (R01512, EC 2.7.2.3). Catalysed by phosphoglycerate kinase: AXG94_13310.
Step 4: 3-Phospho-D-glycerate <=> 2-Phospho-D-glycerate. 2-Phospho-D-glycerate <=> 3-Phospho-D-glycerate (R01518, EC 5.4.2.12). Catalysed by 2,3-bisphosphoglycerate-independent phosphoglycerate mutase: AXG94_16930.
Step 5: 2-Phospho-D-glycerate <=> Phosphoenolpyruvate. 2-Phospho-D-glycerate <=> Phosphoenolpyruvate + H2O (R00658, EC 4.2.1.11). Catalysed by enolase 1/2/3: eno (AXG94_21280).
Step 6: Phosphoenolpyruvate => Pyruvate. ATP + Pyruvate <=> ADP + Phosphoenolpyruvate (R00200, EC 2.7.1.40). Catalysed by pyruvate kinase: AXG94_07655, AXG94_09405.

Glycine cleavage system (module M00621, complete in this genome)
Step 1: Glycine + Lipoylprotein <=> [Protein]-S8-aminomethyldihydrolipoyllysine + CO2 (R03425, EC 1.4.4.2). Catalysed by glycine cleavage system P protein (glycine dehydrogenase): AXG94_09030.
Step 2: [Protein]-S8-aminomethyldihydrolipoyllysine + Tetrahydrofolate <=> Dihydrolipoylprotein + 5,10-Methylenetetrahydrofolate + Ammonia (R04125, EC 2.1.2.10). Catalysed by glycine cleavage system T protein (aminomethyltransferase): gcvT (AXG94_09040), AXG94_13965.
Step 3: Dihydrolipoylprotein => Lipoylprotein. Dihydrolipoylprotein + NAD+ <=> Lipoylprotein + NADH + H+ (R03815, EC 1.8.1.4). Catalysed by dihydrolipoyl dehydrogenase: AXG94_04500, AXG94_07550.
Step 4: From the substrate of step 2: Glycine + Tetrahydrofolate => Ammonia + 5,10-Methylenetetrahydrofolate. Glycine + Tetrahydrofolate + NAD+ <=> 5,10-Methylenetetrahydrofolate + Ammonia + CO2 + NADH + H+ (R01221, EC 1.4.1.27). Catalysed by glycine cleavage system P protein (glycine dehydrogenase): AXG94_09030; dihydrolipoyl dehydrogenase: AXG94_04500, AXG94_07550; glycine cleavage system T protein (aminomethyltransferase): gcvT, AXG94_13965; glycine cleavage system H protein: AXG94_09025, AXG94_13960.

Cysteine biosynthesis, serine => cysteine (module M00021, complete in this genome)
Step 1: L-Serine => O-Acetyl-L-serine. L-Serine + Acetyl-CoA <=> O-Acetyl-L-serine + CoA (R00586, EC 2.3.1.30). Catalysed by serine O-acetyltransferase: AXG94_20530.
Step 2: O-Acetyl-L-serine + Hydrogen sulfide => L-Cysteine. O-Acetyl-L-serine + Hydrogen sulfide <=> L-Cysteine + Acetate (R00897, EC 2.5.1.47). Catalysed by cysteine synthase: AXG94_21830.

Citrate cycle, first carbon oxidation, oxaloacetate => 2-oxoglutarate (module M00010, complete in this genome)
Step 1: Oxaloacetate + Acetyl-CoA <=> Citrate. Citrate + CoA <=> Acetyl-CoA + H2O + Oxaloacetate (R00351, EC 2.3.3.1). Catalysed by citrate synthase: gltA (AXG94_07585).
Step 2: Citrate => Isocitrate. Citrate <=> cis-Aconitate + H2O (R01325, EC 4.2.1.3). Catalysed by aconitate hydratase: AXG94_24650; aconitate hydratase 2 / 2-methylisocitrate dehydratase: AXG94_04140. Then: Isocitrate <=> cis-Aconitate + H2O (R01900, EC 4.2.1.3). Catalysed by aconitate hydratase: AXG94_24650; aconitate hydratase 2 / 2-methylisocitrate dehydratase: AXG94_04140. Alternatively: Citrate <=> Isocitrate (R01324, EC 4.2.1.3). Catalysed by aconitate hydratase: AXG94_24650; aconitate hydratase 2 / 2-methylisocitrate dehydratase: AXG94_04140.
Step 3: Isocitrate => 2-Oxoglutarate. Reaction R01899 then R00268 or R00267 or R00709.

Entner-Doudoroff pathway, glucose-6P => glyceraldehyde-3P + pyruvate (module M00008, complete in this genome)
Step 1: beta-D-Glucose 6-phosphate => D-Glucono-1,5-lactone 6-phosphate. beta-D-Glucose 6-phosphate + NADP+ <=> D-Glucono-1,5-lactone 6-phosphate + NADPH + H+ (R02736, EC 1.1.1.363, 1.1.1.49). Catalysed by glucose-6-phosphate 1-dehydrogenase: AXG94_22050.
Step 2: D-Glucono-1,5-lactone 6-phosphate => 6-Phospho-D-gluconate. Reaction R02035.
Step 3: 6-Phospho-D-gluconate => 2-Dehydro-3-deoxy-6-phospho-D-gluconate. Reaction R02036.
Step 4: 2-Dehydro-3-deoxy-6-phospho-D-gluconate <=> D-Glyceraldehyde 3-phosphate + Pyruvate (R05605, EC 4.1.2.14). Catalysed by 2-dehydro-3-deoxyphosphogluconate aldolase / (4S)-4-hydroxy-2-oxoglutarate aldolase: AXG94_22060.

Glycolysis (Embden-Meyerhof pathway), glucose => pyruvate (module M00001, partly present)
Step 1: alpha-D-Glucose => alpha-D-Glucose 6-phosphate. ATP + alpha-D-Glucose <=> ADP + alpha-D-Glucose 6-phosphate (R01786, EC 2.7.1.2). Catalysed by glucokinase: AXG94_21995.
Step 2: alpha-D-Glucose 6-phosphate <=> D-Fructose 6-phosphate (R13199, EC 5.3.1.9). Catalysed by glucose-6-phosphate isomerase: AXG94_10915.
Step 3: D-Fructose 6-phosphate => D-Fructose 1,6-bisphosphate. Reaction R00756 or R05805.
Step 4: D-Fructose 1,6-bisphosphate <=> Glycerone phosphate + D-Glyceraldehyde 3-phosphate (R01068, EC 4.1.2.13). Catalysed by fructose-bisphosphate aldolase, class II: AXG94_13295.
Step 5: Glycerone phosphate <=> D-Glyceraldehyde 3-phosphate. Reaction R01015 (AXG94_19420), as in step 1 of module M00002.
Step 6: D-Glyceraldehyde 3-phosphate <=> 3-Phospho-D-glyceroyl phosphate. Reaction R01061 (gapA, AXG94_24775), as in step 2 of module M00002.
Step 7: 3-Phospho-D-glyceroyl phosphate <=> 3-Phospho-D-glycerate. Reaction R01512 (AXG94_13310), as in step 3 of module M00002.
Step 8: 3-Phospho-D-glycerate <=> 2-Phospho-D-glycerate. Reaction R01518 (AXG94_16930), as in step 4 of module M00002.
Step 9: 2-Phospho-D-glycerate <=> Phosphoenolpyruvate. Reaction R00658 (eno), as in step 5 of module M00002.
Step 10: Phosphoenolpyruvate => Pyruvate. Reaction R00200 (AXG94_07655, AXG94_09405), as in step 6 of module M00002.

Reductive pentose phosphate cycle (Calvin cycle) (module M00165, partly present)
Step 1: CO2 + D-Ribulose 1,5-bisphosphate => 3-Phospho-D-glycerate. Reaction R00024.
Step 2: 3-Phospho-D-glycerate <=> 3-Phospho-D-glyceroyl phosphate. Reaction R01512 (AXG94_13310), as in step 3 of module M00002.
Step 3: 3-Phospho-D-glyceroyl phosphate <=> D-Glyceraldehyde 3-phosphate. Reaction R01061 (gapA, AXG94_24775), as in step 2 of module M00002.
Step 4: D-Glyceraldehyde 3-phosphate <=> Glycerone phosphate. Reaction R01015 (AXG94_19420), as in step 1 of module M00002.
Step 5: D-Glyceraldehyde 3-phosphate + Glycerone phosphate <=> D-Fructose 1,6-bisphosphate. Reaction R01068 (AXG94_13295), as in step 4 of module M00001.
Step 6: D-Fructose 1,6-bisphosphate => D-Fructose 6-phosphate. D-Fructose 1,6-bisphosphate + H2O <=> D-Fructose 6-phosphate + Orthophosphate (R00762, EC 3.1.3.11). Catalysed by fructose-1,6-bisphosphatase I: AXG94_17020.
Step 7: D-Fructose 6-phosphate + D-Glyceraldehyde 3-phosphate <=> D-Erythrose 4-phosphate + D-Xylulose 5-phosphate (R01067, EC 2.2.1.1). Catalysed by transketolase: AXG94_13320.
Step 8: D-Erythrose 4-phosphate + Glycerone phosphate => Sedoheptulose 1,7-bisphosphate. Sedoheptulose 1,7-bisphosphate <=> Glycerone phosphate + D-Erythrose 4-phosphate (R01829, EC 4.1.2.13). Catalysed by fructose-bisphosphate aldolase, class II: AXG94_13295.
Step 9: From the product of step 7: D-Erythrose 4-phosphate + D-Fructose 6-phosphate <=> Sedoheptulose 7-phosphate + D-Glyceraldehyde 3-phosphate. Reaction R08575.
Step 10: From the product of step 8: Sedoheptulose 1,7-bisphosphate => Sedoheptulose 7-phosphate. Reaction R01845.
Step 11: Sedoheptulose 7-phosphate + D-Glyceraldehyde 3-phosphate <=> D-Ribose 5-phosphate + D-Xylulose 5-phosphate (R01641, EC 2.2.1.1). Catalysed by transketolase: AXG94_13320.
Step 12: D-Ribose 5-phosphate <=> D-Ribulose 5-phosphate. Reaction R01056.
Step 13: From the product of step 11: D-Xylulose 5-phosphate <=> D-Ribulose 5-phosphate. Reaction R01529.
Step 14: D-Ribulose 5-phosphate => D-Ribulose 1,5-bisphosphate. Reaction R01523.

Glyoxylate cycle (module M00012, partly present)
Step 1: Acetyl-CoA + Oxaloacetate <=> Citrate. Reaction R00351 (gltA), as in step 1 of module M00010.
Step 2: Citrate => cis-Aconitate. Reaction R01325 (AXG94_24650, AXG94_04140), as in step 2 of module M00010.
Step 3: cis-Aconitate => Isocitrate. Reaction R01900 (AXG94_24650, AXG94_04140), as in step 2 of module M00010.
Step 4: Isocitrate => Glyoxylate. Isocitrate <=> Succinate + Glyoxylate (R00479, EC 4.1.3.1). Catalysed by isocitrate/methylisocitrate lyase: AXG94_05435.
Step 5: Acetyl-CoA + Glyoxylate <=> (S)-Malate. (S)-Malate + CoA <=> Acetyl-CoA + H2O + Glyoxylate (R00472, EC 2.3.3.9). Catalysed by malate synthase: AXG94_12935.
Step 6: (S)-Malate <=> Oxaloacetate. Reaction R00342.

Serine biosynthesis, glycerate-3P => serine (module M00020, partly present)
Step 1: 3-Phospho-D-glycerate => 3-Phosphonooxypyruvate. Reaction R01513.
Step 2: 3-Phosphonooxypyruvate => O-Phospho-L-serine. O-Phospho-L-serine + 2-Oxoglutarate <=> 3-Phosphonooxypyruvate + L-Glutamate (R04173, EC 2.6.1.52). Catalysed by phosphoserine aminotransferase: AXG94_23715.
Step 3: O-Phospho-L-serine => L-Serine. O-Phospho-L-serine + H2O <=> L-Serine + Orthophosphate (R00582, EC 3.1.3.3). Catalysed by phosphoserine / homoserine phosphotransferase: thrH (AXG94_06755).

Further reactions
  Acetyl-CoA => Malonyl-CoA. ATP + Acetyl-CoA + HCO3- <=> ADP + Orthophosphate + Malonyl-CoA (R00742, EC 6.4.1.2). Catalysed by acetyl-CoA carboxylase, biotin carboxylase subunit: AXG94_18385; acetyl-CoA carboxylase carboxyl transferase subunit beta: AXG94_06305; acetyl-CoA carboxylase biotin carboxyl carrier protein: AXG94_18390.
  3-Hydroxypropionyl-CoA => Propenoyl-CoA. 3-Hydroxypropionyl-CoA <=> Propenoyl-CoA + H2O (R03045, EC 4.2.1.17). Catalysed by 3-hydroxyacyl-CoA dehydrogenase / enoyl-CoA hydratase / 3-hydroxybutyryl-CoA epimerase: AXG94_06910; 3-hydroxyacyl-CoA dehydrogenase / enoyl-CoA hydratase / 3-hydroxybutyryl-CoA epimerase / enoyl-CoA isomerase: fadB (AXG94_24705).
  Succinate <=> Fumarate. Quinone + Succinate <=> Hydroquinone + Fumarate (R02164, EC 1.3.5.1). Catalysed by succinate dehydrogenase flavoprotein subunit: sdhA (AXG94_07570); succinate dehydrogenase iron-sulfur subunit: sdhB (AXG94_07565).
  Fumarate <=> (S)-Malate. (S)-Malate <=> Fumarate + H2O (R01082, EC 4.2.1.2). Catalysed by fumarate hydratase, class I: AXG94_09420.
  Crotonoyl-CoA <=> (S)-3-Hydroxybutanoyl-CoA. (S)-3-Hydroxybutanoyl-CoA <=> Crotonoyl-CoA + H2O (R03026, EC 4.2.1.17). Catalysed by 3-hydroxyacyl-CoA dehydrogenase / enoyl-CoA hydratase / 3-hydroxybutyryl-CoA epimerase: AXG94_06910; 3-hydroxyacyl-CoA dehydrogenase / enoyl-CoA hydratase / 3-hydroxybutyryl-CoA epimerase / enoyl-CoA isomerase: fadB.
  (S)-3-Hydroxybutanoyl-CoA <=> Acetoacetyl-CoA. (S)-3-Hydroxybutanoyl-CoA + NAD+ <=> Acetoacetyl-CoA + NADH + H+ (R01975, EC 1.1.1.35). Catalysed by 3-hydroxyacyl-CoA dehydrogenase / enoyl-CoA hydratase / 3-hydroxybutyryl-CoA epimerase: AXG94_06910; 3-hydroxyacyl-CoA dehydrogenase / enoyl-CoA hydratase / 3-hydroxybutyryl-CoA epimerase / enoyl-CoA isomerase: fadB.
  Acetoacetyl-CoA <=> Acetyl-CoA. 2 Acetyl-CoA <=> CoA + Acetoacetyl-CoA (R00238, EC 2.3.1.9). Catalysed by acetyl-CoA C-acetyltransferase: AXG94_01755, AXG94_06915, AXG94_18490, AXG94_25560.
  Pyruvate => Phosphoenolpyruvate. ATP + Pyruvate + H2O <=> AMP + Phosphoenolpyruvate + Orthophosphate (R00199, EC 2.7.9.2). Catalysed by pyruvate, water dikinase: AXG94_24320.
  Succinate <=> Succinyl-CoA. ATP + Succinate + CoA <=> ADP + Orthophosphate + Succinyl-CoA (R00405, EC 6.2.1.5). Catalysed by succinyl-CoA synthetase alpha subunit: AXG94_07540; succinyl-CoA synthetase beta subunit: sucC (AXG94_07545).
  (R)-3-Hydroxybutanoyl-CoA <=> Crotonoyl-CoA. (R)-3-Hydroxybutanoyl-CoA <=> Crotonoyl-CoA + H2O (R03027, EC 4.2.1.55). Catalysed by 3-hydroxybutyryl-CoA dehydratase: AXG94_22095.
  Pyruvate => Oxaloacetate. ATP + Pyruvate + HCO3- <=> ADP + Orthophosphate + Oxaloacetate (R00344, EC 6.4.1.1). Catalysed by pyruvate carboxylase subunit A: AXG94_15065.
  Hydrogen peroxide => Oxygen. 2 Hydrogen peroxide <=> Oxygen + 2 H2O (R00009, EC 1.11.1.6). Catalysed by catalase: AXG94_11290, AXG94_12260, katE (AXG94_15495), AXG94_25215.
  Glycine => L-Serine. 5,10-Methylenetetrahydrofolate + Glycine + H2O <=> Tetrahydrofolate + L-Serine (R00945, EC 2.1.2.1). Catalysed by glycine hydroxymethyltransferase: glyA (AXG94_11235), glyA (AXG94_13060).
  Hydroxypyruvate => D-Glycerate. D-Glycerate + NAD+ <=> Hydroxypyruvate + NADH + H+ (R01388, EC 1.1.1.29). Catalysed by glycerate dehydrogenase: AXG94_10325.
  D-Glycerate => 2-Phospho-D-glycerate. D-Glycerate + ATP <=> 2-Phospho-D-glycerate + ADP (R08572, EC 2.7.1.165). Catalysed by glycerate 2-kinase: AXG94_07650.
  beta-D-Glucose 6-phosphate => D-Glucono-1,5-lactone 6-phosphate. beta-D-Glucose 6-phosphate + NAD+ <=> D-Glucono-1,5-lactone 6-phosphate + NADH + H+ (R10907, EC 1.1.1.363). Catalysed by glucose-6-phosphate 1-dehydrogenase: AXG94_22050.
  Acetate => Acetyl-CoA. ATP + Acetate + CoA <=> AMP + Diphosphate + Acetyl-CoA (R00235, EC 6.2.1.1). Catalysed by acetyl-CoA synthetase: AXG94_01745, AXG94_08530, AXG94_10920.
  Propanoyl-CoA => Propenoyl-CoA. Electron-transferring flavoprotein + Propanoyl-CoA <=> Reduced electron-transferring flavoprotein + Propenoyl-CoA (R04432, EC 1.3.8.1). Catalysed by butyryl-CoA dehydrogenase: AXG94_01760.
  3-Oxopropanoate => Acetyl-CoA. 3-Oxopropanoate + CoA + NAD+ <=> Acetyl-CoA + CO2 + NADH + H+ (R00705, EC 1.2.1.18, 1.2.1.27). Catalysed by malonate-semialdehyde dehydrogenase (acetylating) / methylmalonate-semialdehyde dehydrogenase: AXG94_00175, AXG94_18605, AXG94_18670.
  3-Oxopropanoate => Acetyl-CoA. 3-Oxopropanoate + CoA + NADP+ <=> Acetyl-CoA + CO2 + NADPH + H+ (R00706, EC 1.2.1.18). Catalysed by malonate-semialdehyde dehydrogenase (acetylating) / methylmalonate-semialdehyde dehydrogenase: AXG94_00175, AXG94_18605, AXG94_18670.
  Oxaloacetate => Phosphoenolpyruvate. ATP + Oxaloacetate <=> ADP + Phosphoenolpyruvate + CO2 (R00341, EC 4.1.1.49). Catalysed by phosphoenolpyruvate carboxykinase (ATP): AXG94_16595.
  D-Ribose 5-phosphate <=> 5-Phospho-alpha-D-ribose 1-diphosphate. ATP + D-Ribose 5-phosphate <=> AMP + 5-Phospho-alpha-D-ribose 1-diphosphate (R01049, EC 2.7.6.1). Catalysed by ribose-phosphate pyrophosphokinase: AXG94_02695, AXG94_10525.
  (Z)-But-2-ene-1,2,3-tricarboxylate <=> (2S,3R)-3-Hydroxybutane-1,2,3-tricarboxylate. (2S,3R)-3-Hydroxybutane-1,2,3-tricarboxylate <=> (Z)-But-2-ene-1,2,3-tricarboxylate + H2O (R04425, EC 4.2.1.99). Catalysed by aconitate hydratase 2 / 2-methylisocitrate dehydratase: AXG94_04140.
  Pyruvate => Acetyl-CoA. Pyruvate + CoA + NAD+ <=> Acetyl-CoA + CO2 + NADH + H+ (R00209, EC 1.2.1.104). Catalysed by pyruvate dehydrogenase E1 component: aceE (AXG94_17615); dihydrolipoyl dehydrogenase: AXG94_04500, AXG94_07550; pyruvate dehydrogenase E2 component (dihydrolipoyllysine-residue acetyltransferase): AXG94_01195, AXG94_17610.
  Butanoyl-CoA => Crotonoyl-CoA. Butanoyl-CoA + FAD <=> FADH2 + Crotonoyl-CoA (R01175, EC 1.3.8.1). Catalysed by butyryl-CoA dehydrogenase: AXG94_01760.
  D-Glyceraldehyde 3-phosphate => 3-Phospho-D-glycerate. D-Glyceraldehyde 3-phosphate + NADP+ + H2O <=> 3-Phospho-D-glycerate + NADPH + H+ (R01058, EC 1.2.1.9). Catalysed by glyceraldehyde-3-phosphate dehydrogenase (NADP+): AXG94_01065.
  2-Oxoglutarate => Succinyl-CoA. 2-Oxoglutarate + CoA + NAD+ <=> Succinyl-CoA + CO2 + NADH + H+ (R08549, EC 1.2.1.105). Catalysed by dihydrolipoyl dehydrogenase: AXG94_04500, AXG94_07550.
  alpha-D-Glucose 6-phosphate <=> beta-D-Fructose 6-phosphate (R02740, EC 5.3.1.9). Catalysed by glucose-6-phosphate isomerase: AXG94_10915.
  L-Serine => Ammonia + Pyruvate. L-Serine <=> Pyruvate + Ammonia (R00220, EC 4.3.1.19). Catalysed by threonine dehydratase: AXG94_16455.
  Formate => CO2. Formate + NAD+ <=> H+ + CO2 + NADH (R00519, EC 1.17.1.9). Catalysed by formate dehydrogenase major subunit: AXG94_00400; formate dehydrogenase iron-sulfur subunit: AXG94_00395; formate dehydrogenase subunit delta: AXG94_00405; formate dehydrogenase subunit gamma: AXG94_00390.
  D-Gluconic acid => 6-Phospho-D-gluconate. ATP + D-Gluconic acid <=> ADP + 6-Phospho-D-gluconate (R01737, EC 2.7.1.12). Catalysed by gluconokinase: AXG94_22145.
  Formaldehyde => Formate. S-(Hydroxymethyl)glutathione + NAD+ <=> S-Formylglutathione + NADH + H+ (R06983, EC 1.1.1.284). Catalysed by S-(hydroxymethyl)glutathione dehydrogenase / alcohol dehydrogenase: AXG94_21300, AXG94_26105.
  D-Glucono-1,5-lactone => D-Gluconic acid. D-Glucono-1,5-lactone + H2O <=> D-Gluconic acid (R01519, EC 3.1.1.17). Catalysed by gluconolactonase: AXG94_02725.

Other genes on the map
  prpB (AXG94_06725): methylisocitrate lyase [K03417; EC 4.1.3.30]

Modules complete in this genome
  Cysteine biosynthesis, serine => cysteine (M00021)
  Citrate cycle, first carbon oxidation, oxaloacetate => 2-oxoglutarate (M00010)
  Citrate cycle, second carbon oxidation, 2-oxoglutarate => oxaloacetate (M00011)
  Glycolysis, core module involving three-carbon compounds (M00002)
  PRPP biosynthesis, ribose-5P => PRPP (M00005)
  Pentose phosphate pathway, non-oxidative phase, fructose-6P => ribose-5P (M00007)
  Entner-Doudoroff pathway, glucose-6P => glyceraldehyde-3P + pyruvate (M00008)
  Glycine cleavage system (M00621)
  Pyruvate oxidation, pyruvate => acetyl-CoA (M00307)
  Methylcitrate cycle (M00982)
